Citrate cycle (TCA cycle) in Saccharomyces cerevisiae
Subsystem of Lahtvee2016 - Automatically generated model for S. cerevisiae - osmo200_2 (BioModels MODEL1511100010), a genome-scale metabolic model of Saccharomyces cerevisiae. It holds 10 reactions.

reaction | equation | compartment | EC | gene rule | PMID
Isocitrate dehydrogenase [NADP], cytoplasmic | NADP(+) + isocitrate → NADPH + oxalosuccinate | cytosol | 1.1.1.42 | - | -
Isocitrate dehydrogenase [NADP], cytoplasmic | oxalosuccinate → 2-oxoglutarate + CO2 | cytosol | 1.1.1.42 | - | -
Aconitate hydratase, mitochondrial | isocitrate ⇌ H2O + cis-aconitate | mitochondria | 4.2.1.3 | - | -
Aconitate hydratase, mitochondrial | citrate ⇌ H2O + cis-aconitate | mitochondria | 4.2.1.3 | - | -
Citrate synthase, mitochondrial | acetyl-CoA + oxaloacetate + H2O → CoA + citrate | mitochondria | 2.3.3.1 | - | -
Isocitrate dehydrogenase [NAD] subunit 1, mitochondrial | NAD(+) + isocitrate → NADH + 2-oxoglutarate + CO2 | mitochondria | 1.1.1.41 | - | -
Alpha-ketoglutarate dehydrogenase | NAD(+) + CoA + 2-oxoglutarate → NADH + succinyl-CoA + CO2 | mitochondria | 1.2.4.2 | - | -
Succinyl-CoA ligase [ADP-forming] subunit beta, mitochondrial | ATP + CoA + succinate ⇌ ADP + succinyl-CoA + phosphate | mitochondria | 6.2.1.5 | - | -
Isocitrate dehydrogenase [NADP], mitochondrial | NADP(+) + isocitrate → NADPH + oxalosuccinate | mitochondria | 1.1.1.42 | - | -
Isocitrate dehydrogenase [NADP], mitochondrial | oxalosuccinate → 2-oxoglutarate + CO2 | mitochondria | 1.1.1.42 | - | -